Phenylalanine metabolism in Lactococcus lactis
Subsystem of Lactococcus lactis genome-scale model (opencobra/cobratoolbox), a genome-scale metabolic model of Lactococcus lactis. It holds 9 reactions.

1. araT (araT_7)
   L-glutamate + phenylpyruvate ⇌ 2-oxoglutarate + L-phenylalanine  (cytoplasm)

2. araT (araT_8)
   4-methyl-2-oxopentanoate + L-phenylalanine ⇌ L-leucine + phenylpyruvate  (cytoplasm)

3. araT (araT_9)
   3-methyl-2-oxopentanoate + L-phenylalanine ⇌ L-isoleucine + phenylpyruvate  (cytoplasm)

4. araT (araT_10)
   indol-3-pyruvate + L-phenylalanine ⇌ L-tryptophan + phenylpyruvate  (cytoplasm)

5. araT (araT_11)
   4-methylthio 2-oxobutyrate + L-phenylalanine ⇌ L-methionine + phenylpyruvate  (cytoplasm)

6. araT (araT_12)
   4-hydroxyphenylpyruvate + L-phenylalanine ⇌ L-tyrosine + phenylpyruvate  (cytoplasm)

7. unk (unk_35)
   H(+) + NADH + phenylpyruvate → NAD(+) + phenyllactate  (cytoplasm)

8. unk (unk_37)
   H2O + NAD(+) + phenylacetaldehyde → H(+) + NADH + phenylacetate  (cytoplasm)

9. pdc (pdc_1)
   phenylpyruvate → CO2 + phenylacetaldehyde  (cytoplasm)